Lahtvee2016 - Automatically generated model for S. cerevisiae - osmo400_1 (BioModels MODEL1511100012): genome-scale metabolic model of Saccharomyces cerevisiae

The model has 977 reactions, 1267 metabolites and 0 genes. Metabolites by compartment: cytosol 912, boundary 132, extracellular 131, mitochondria 92.

Subsystems (reactions, genes):
- Xchange reactions: 260, 0
- Transport, extracellular: 92, 0
- Salvage pathways: 57, 0
- Fatty acid biosynthesis: 49, 0
- Transport, mitochondrial: 43, 0
- Cytosolic fatty acid synthesis: 40, 0
- Phenylalanine, tyrosine, and tryptophan biosynthesis (aromatic amino acids): 33, 0
- Sterol biosynthesis: 30, 0
- Pyrimidine metabolism: 23, 0
- Sphingoglycolipid metabolism: 20, 0
- Phospholipid biosynthesis: 19, 0
- Purine metabolism: 19, 0
- Glycine, serine, and threonine metabolism: 18, 0
- Glycolysis / Gluconeogenesis: 16, 0
- Oxidative phosphorylation: 15, 0
- Arginine metabolism: 12, 0
- Glutamate metabolism (aminosugars metabolism): 12, 0
- Pantothenate and CoA metabolism: 12, 0
- Branched chain amino acid metabolism (valine, leucine, and isoleucine): 11, 0
- Citrate cycle (TCA cycle): 10, 0
- Glycerol metabolism (glycerolipid metabolism): 10, 0
- Pentose phosphate pathway: 10, 0
- For modelling purposes: 10, 0
- Cysteine metabolism: 9, 0
- Histidine metabolism: 9, 0
- Complex Alcohol Metabolism: 8, 0
- Lysine metabolism: 8, 0
- Nucleotide Salvage Pathway: 8, 0
- Pyruvate metabolism: 8, 0
- Proline biosynthesis: 7, 0
- Transport, Extracellular: 7, 0
- Alanine and aspartate metabolism: 6, 0
- Anaplerotic reactions: 6, 0
- Fructose and mannose metabolism: 5, 0
- Other: 5, 0
- Methionine metabolism: 4, 0
- NAD biosynthesis: 4, 0
- One carbon pool by folate: 4, 0
- Phospholipid Biosynthesis: 4, 0
- Trehalose metabolism: 4, 0
- Fatty acid degradation: 3, 0
- Folate metabolism: 3, 0
- Histidine biosynthesis: 3, 0
- Riboflavin metabolism: 3, 0
- Thiamine (vitamin B1) metabolism: 3, 0
- Citric Acid Cycle: 2, 0
- Galactose metabolism: 2, 0
- Glutathione metabolism: 2, 0
- Glycogen metabolism: 2, 0
- Glycoprotein metabolism: 2, 0
- Metabolism of other sugars: 2, 0
- Nicotinic acid synthesis from TRP: 2, 0
- Phospholipid Metabolism: 2, 0
- Pyridoxine (vitamin B6) metabolism: 2, 0
- Starch and sucrose metabolism: 2, 0
- Transport, Mitochondrial: 2, 0
- Aminosugars metabolism: 1, 0
- Arginine and Proline Metabolism: 1, 0
- Asparagine metabolism: 1, 0
- BI: 1, 0
- Glycerolipid Metabolism: 1, 0
- Methane metabolism: 1, 0
- Methionine Metabolism: 1, 0
- Mitochondrial type II fatty acid synthase: 1, 0
- Other Amino Acid Metabolism: 1, 0
- Purine and Pyrimidine Biosynthesis: 1, 0
- Tyrosine, Tryptophan, and Phenylalanine Metabolism: 1, 0
- Xylose Metabolism: 1, 0
- Pantothenate and CoA biosynthesis: 1, 0

Biomass reaction Biomass production, carbon limited: 0.003587 dAMP + 0.002432 dGMP + 0.051 AMP + 0.051 GMP + 0.003587 dTMP + 59.276 ATP + 0.028 L-tryptophan + 0.023371 alpha,alpha-trehalose + 0.32518 glycine + 0.35734 L-alanine + 0.04288 L-cysteine + 0.25371 L-serine + 0.17152 L-aspartate + 0.17152 L-asparagine + 0.19653 L-threonine + 0.268 L-glutamine + 0.25728 L-valine + 0.050027 L-methionine + 0.12864 L-proline + 0.268 L-glutamate + 0.17152 L-isoleucine + 0.25014 L-leucine + 0.23942 L-lysine + 0.13579 L-arginine + 0.075041 L-histidine + 0.11435 L-phenylalanine + 0.096481 L-tyrosine + 0.067 UMP + 0.002432 dCMP + 0.05 CMP + 0.02 sulfate + 1.1358 1,3-beta-D-glucan + 0.51852 glycogen + 0.82099 mannan + lipids => 59.276 ADP + 59.305 phosphate + biomass

Biomass reaction Model-specific reaction, used to group lipid formation for biomass production (carbon limited): 1.5e-05 zymosterol + 0.000125 ergosta-5,7,22,24(28)-tetraen-3beta-ol + 0.005603 ergosterol + 9.6e-05 episterol + 0.000114 fecosterol + 5.6e-05 4,4-dimethylzymosterol + 3.2e-05 lanosterol + 0.002884 phosphatidylcholines + 0.001531 1-phosphatidyl-1D-myo-inositols + 0.000812 ergosterol-ester + 0.000781 triglycerides + 0.000697 phosphatidylethanolamines + 0.000373 phosphatidylserine + 0.000206 acyl acids + 6.6e-05 inositol-mannose-P-inositol-P-D-ceramide + 0.000351 inositol-mannose-P-inositol-P-P-ceramide => lipids